Listeria_monocytogenes_J0161_FSL_R2_499 (opencobra/cobratoolbox): Unassigned
Organism: Listeria monocytogenes J0161
3 reactions and 3 genes.

1. ATP:(R)-glycerate 3-phosphotransferase Glycine, serine and threonine metabolism EC:2.7.1.31
   ATP + D-glycerate -> H+ + ADP + 3-Phospho-D-glycerate  (cytosol)
   Genes: 393130.11.peg.2867 or 393130.11.peg.2963

2. Isocitrate:NADP+ oxidoreductase (decarboxylating) Citrate cycle (TCA cycle) EC:1.1.1.42
   NADP+ + Isocitrate <-> H+ + NADPH + oxalatosuccinate(3-)  (cytosol)
   Genes: 393130.11.peg.1613

3. Oxalosuccinate:NADP+ oxidoreductase (decarboxylating) Citrate cycle (TCA cycle) EC:1.1.1.42
   H+ + oxalatosuccinate(3-) -> CO2 + 2-Oxoglutarate  (cytosol)
   Genes: 393130.11.peg.1613